AGORA2 Streptococcus agalactiae FSL F2 343: Fatty acid synthesis
Organism: Streptococcus agalactiae FSL F2 343
120 reactions and 9 genes.

1. 10-methyl-undecanoyl-ACPmalonyl-[acyl-carrier-protein] C-acyltransferase (decarboxylating) (3OAS10M11), EC 2.3.1.41
   10-methyl-undecanoyl-ACP + H+ + Malonyl-[acyl-carrier protein] => 12-methyl-3-oxo-tridecanoyl-ACP + acyl carrier protein + CO2  (cytosol)
   Genes: (SAG0042_RS115715 or SAG0042_RS111240) and SAG0042_RS115740

2. 12-methyl-3-oxo-tridecanoyl-ACPNADP+ oxidoreductase (3OAR12M13), EC 1.1.1.100
   12-methyl-3-oxo-tridecanoyl-ACP + H+ + NADPH <=> 12-methyl-3-hydroxy-tridecanoyl-ACP + NADP+  (cytosol)
   Genes: SAG0042_RS115720 or SAG0042_RS111205

3. 12-methyl-tridecanoyl-ACPmalonyl-[acyl-carrier-protein] C-acyltransferase (decarboxylating) (3OAS12M13), EC 2.3.1.41
   12-methyl-tridecanoyl-ACP + H+ + Malonyl-[acyl-carrier protein] => 14-methyl-3-oxo-pentadecanoyl-ACP + acyl carrier protein + CO2  (cytosol)
   Genes: SAG0042_RS115740 and (SAG0042_RS111240 or SAG0042_RS115715)

4. 14-methyl-3-oxo-pentadecanoyl-ACPNADP+ oxidoreductase (3OAR14M15), EC 1.1.1.100
   14-methyl-3-oxo-pentadecanoyl-ACP + H+ + NADPH <=> 14-methyl-3-hydroxy-pentadecanoyl-ACP + NADP+  (cytosol)
   Genes: SAG0042_RS115720 or SAG0042_RS111205

5. 2-methylpropionyl-ACPmalonyl-[acyl-carrier-protein] C-acyltransferase (decarboxylating) (3OAS2M3), EC 2.3.1.41
   2-methylpropionyl-ACP,isobutyryl-ACP + H+ + Malonyl-[acyl-carrier protein] => 4-methyl-3-oxo-pentanoyl-ACP + acyl carrier protein + CO2  (cytosol)
   Genes: SAG0042_RS115740 and (SAG0042_RS111240 or SAG0042_RS115715)

6. 4-methyl-3-oxo-pentanoyl-ACPNADP+ oxidoreductase (3OAR4M5), EC 1.1.1.100
   4-methyl-3-oxo-pentanoyl-ACP + H+ + NADPH <=> 4-methyl-3-hydroxy-pentanoyl-ACP + NADP+  (cytosol)
   Genes: SAG0042_RS115720 or SAG0042_RS111205

7. 3-methylbutanoyl-ACPmalonyl-[acyl-carrier-protein] C-acyltransferase (decarboxylating) (3OAS3M4), EC 2.3.1.41
   3-methylbutanoyl-ACP,isovaleryl-ACP + H+ + Malonyl-[acyl-carrier protein] => 5-methyl-3-oxo-hexanoyl-ACP + acyl carrier protein + CO2  (cytosol)
   Genes: SAG0042_RS115740 and (SAG0042_RS115715 or SAG0042_RS111240)

8. 5-methyl-3-oxo-hexanoyl-ACPNADP+ oxidoreductase (3OAR5M6), EC 1.1.1.100
   5-methyl-3-oxo-hexanoyl-ACP + H+ + NADPH <=> 5-methyl-3-hydroxy-hexanoyl-ACP + NADP+  (cytosol)
   Genes: SAG0042_RS115720 or SAG0042_RS111205

9. 5-methyl-3-hydroxy-hexanoyl-ACP hydro-lyase (3HAD5M6), EC 4.2.1.59
   5-methyl-3-hydroxy-hexanoyl-ACP => 5-methyl-trans-hex-2-enoyl-ACP + H2O  (cytosol)

10. 5mthex2eACP[c][e]:nad[c]P+ oxidoreductase (A-specific) (EAR5M6), EC 1.3.1.10
   5-methyl-trans-hex-2-enoyl-ACP + H+ + NADPH => 5-methyl-hexanoyl-ACP + NADP+  (cytosol)

11. 5-methyl-hexanoyl-ACPmalonyl-[acyl-carrier-protein] C-acyltransferase (decarboxylating) (3OAS5M6), EC 2.3.1.41
   5-methyl-hexanoyl-ACP + H+ + Malonyl-[acyl-carrier protein] => 7-methyl-3-oxo-octanoyl-ACP + acyl carrier protein + CO2  (cytosol)
   Genes: SAG0042_RS115740 and (SAG0042_RS115715 or SAG0042_RS111240)

12. 7-methyl-3-oxo-octanoyl-ACPNADP+ oxidoreductase (3OAR7M8), EC 1.1.1.100
   7-methyl-3-oxo-octanoyl-ACP + H+ + NADPH <=> 7-methyl-3-hydroxy-octanoyl-ACP + NADP+  (cytosol)
   Genes: SAG0042_RS115720 or SAG0042_RS111205

13. 7-methyl-3-hydroxy-octanoyl-ACP hydro-lyase (3HAD7M8), EC 4.2.1.59
   7-methyl-3-hydroxy-octanoyl-ACP => 7-methyl-trans-oct-2-enoyl-ACP + H2O  (cytosol)

14. 7mtoct2eACP[c][e]:nad[c]P+ oxidoreductase (A-specific) (EAR7M8), EC 1.3.1.10
   7-methyl-trans-oct-2-enoyl-ACP + H+ + NADPH => 7-methyl-octanoyl-ACP + NADP+  (cytosol)

15. 7-methyl-octanoyl-ACPmalonyl-[acyl-carrier-protein] C-acyltransferase (decarboxylating) (3OAS7M8), EC 2.3.1.41
   7-methyl-octanoyl-ACP + H+ + Malonyl-[acyl-carrier protein] => 9-methyl-3-oxo-decanoyl-ACP + acyl carrier protein + CO2  (cytosol)
   Genes: (SAG0042_RS115715 or SAG0042_RS111240) and SAG0042_RS115740

16. 9-methyl-3-oxo-decanoyl-ACPNADP+ oxidoreductase (3OAR9M10), EC 1.1.1.100
   9-methyl-3-oxo-decanoyl-ACP + H+ + NADPH <=> 9-methyl-3-hydroxy-decanoyl-ACP + NADP+  (cytosol)
   Genes: SAG0042_RS115720 or SAG0042_RS111205

17. 9-methyl-3-hydroxy-decanoyl-ACP hydro-lyase (3HAD9M10), EC 4.2.1.59
   9-methyl-3-hydroxy-decanoyl-ACP => 9-methyl-trans-dec-2-enoyl-ACP + H2O  (cytosol)

18. 9-methyl-trans-dec-2-enoyl-ACPNAD+ oxidoreductase (A-specific) (EAR9M10x), EC 1.3.1.9
   9-methyl-trans-dec-2-enoyl-ACP + H+ + NADH => 9-methyl-decanoyl-ACP + NAD+  (cytosol)

19. 9-methyl-decanoyl-ACPmalonyl-[acyl-carrier-protein] C-acyltransferase (decarboxylating) (3OAS9M10), EC 2.3.1.41
   9-methyl-decanoyl-ACP + H+ + Malonyl-[acyl-carrier protein] => 11-methyl-3-oxo-dodecanoyl-ACP + acyl carrier protein + CO2  (cytosol)
   Genes: (SAG0042_RS115715 or SAG0042_RS111240) and SAG0042_RS115740

20. 11-methyl-3-oxo-dodecanoyl-ACPNADP+ oxidoreductase (3OAR11M12), EC 1.1.1.100
   11-methyl-3-oxo-dodecanoyl-ACP + H+ + NADPH <=> 11-methyl-3-hydroxy-dodecanoyl-ACP + NADP+  (cytosol)
   Genes: SAG0042_RS111205 or SAG0042_RS115720

21. 11-methyl-3-hydroxy-dodecanoyl-ACP hydro-lyase (3HAD11M12), EC 4.2.1.59
   11-methyl-3-hydroxy-dodecanoyl-ACP => 11-methyl-trans-dodec-2-enoyl-ACP + H2O  (cytosol)

22. 11-methyl-trans-dodec-2-enoyl-ACPNAD+ oxidoreductase (A-specific) (EAR11M12x), EC 1.3.1.9
   11-methyl-trans-dodec-2-enoyl-ACP + H+ + NADH => 11-methyl-dodecanoyl-ACP + NAD+  (cytosol)

23. 11-methyl-dodecanoyl-ACPmalonyl-[acyl-carrier-protein] C-acyltransferase (decarboxylating) (3OAS11M12), EC 2.3.1.41
   11-methyl-dodecanoyl-ACP + H+ + Malonyl-[acyl-carrier protein] => 13-methyl-3-oxo-tetra-decanoyl-ACP + acyl carrier protein + CO2  (cytosol)
   Genes: SAG0042_RS115740 and (SAG0042_RS115715 or SAG0042_RS111240)

24. 13-methyl-3-oxo-tetra-decanoyl-ACPNADP+ oxidoreductase (3OAR13M14), EC 1.1.1.100
   13-methyl-3-oxo-tetra-decanoyl-ACP + H+ + NADPH <=> 13-methyl-3-hydroxy-tetra-decanoyl-ACP + NADP+  (cytosol)
   Genes: SAG0042_RS115720 or SAG0042_RS111205

25. 13-methyl-3-hydroxy-tetra-decanoyl-ACP hydro-lyase (3HAD13M14), EC 4.2.1.59
   13-methyl-3-hydroxy-tetra-decanoyl-ACP => 13-methyl-trans-tetra-dec-2-enoyl-ACP + H2O  (cytosol)

26. 13-methyl-trans-tetra-dec-2-enoyl-ACPNAD+ oxidoreductase (A-specific) (EAR13M14x), EC 1.3.1.9
   13-methyl-trans-tetra-dec-2-enoyl-ACP + H+ + NADH => 13-methyl-tetra-decanoyl-ACP + NAD+  (cytosol)

27. 13-methyl-tetra-decanoyl-ACPmalonyl-[acyl-carrier-protein] C-acyltransferase (decarboxylating) (3OAS13M14), EC 2.3.1.41
   13-methyl-tetra-decanoyl-ACP + H+ + Malonyl-[acyl-carrier protein] => 15-methyl-3-oxo-hexa-decanoyl-ACP + acyl carrier protein + CO2  (cytosol)
   Genes: (SAG0042_RS115715 or SAG0042_RS111240) and SAG0042_RS115740

28. 15-methyl-3-oxo-hexa-decanoyl-ACPNADP+ oxidoreductase (3OAR15M16), EC 1.1.1.100
   15-methyl-3-oxo-hexa-decanoyl-ACP + H+ + NADPH <=> 15-methyl-3-hydroxy-hexa-decanoyl-ACP + NADP+  (cytosol)
   Genes: SAG0042_RS111205 or SAG0042_RS115720

29. 15-methyl-3-hydroxy-hexa-decanoyl-ACP hydro-lyase (3HAD15M16), EC 4.2.1.59
   15-methyl-3-hydroxy-hexa-decanoyl-ACP => 15-methyl-trans-hexa-dec-2-enoyl-ACP + H2O  (cytosol)

30. 15mtpalm2eACP[c][e]:nad[c]P+ oxidoreductase (A-specific) (EAR15M16), EC 1.3.1.10
   15-methyl-trans-hexa-dec-2-enoyl-ACP + H+ + NADPH => 15-methyl-hexa-decanoyl-ACP + NADP+  (cytosol)

31. 4-methyl-3-oxo-hexanoyl-ACPmalonyl-[acyl-carrier-protein] C-acyltransferase (decarboxylating) (3OAS4M3O6), EC 2.3.1.41
   2-methylbutanoyl-ACP,2-methylbutyryl-ACP + H+ + Malonyl-[acyl-carrier protein] => 4-methyl-3-oxo-hexanoyl-ACP + acyl carrier protein + CO2  (cytosol)
   Genes: (SAG0042_RS115715 or SAG0042_RS111240) and SAG0042_RS115740

32. 4-methyl-3-oxo-hexanoyl-ACPNADP+ oxidoreductase (3OAR4M6), EC 1.1.1.100
   4-methyl-3-oxo-hexanoyl-ACP + H+ + NADPH <=> 4-methyl-3-hydroxy-hexanoyl-ACP + NADP+  (cytosol)
   Genes: SAG0042_RS115720 or SAG0042_RS111205

33. 4-methyl-3-hydroxy-hexanoyl-ACP hydro-lyase (3HAD4M6), EC 4.2.1.59
   4-methyl-3-hydroxy-hexanoyl-ACP => 4-methyl-trans-hex-2-enoyl-ACP + H2O  (cytosol)

34. 4mthex2eACP[c][e]:nad[c]P+ oxidoreductase (A-specific) (EAR4M6), EC 1.3.1.10
   4-methyl-trans-hex-2-enoyl-ACP + H+ + NADPH => 4-methyl-hexanoyl-ACP + NADP+  (cytosol)

35. 4-methyl-hexanoyl-ACPmalonyl-[acyl-carrier-protein] C-acyltransferase (decarboxylating) (3OAS4M6), EC 2.3.1.41
   4-methyl-hexanoyl-ACP + H+ + Malonyl-[acyl-carrier protein] => 6-methyl-3-oxo-octanoyl-ACP + acyl carrier protein + CO2  (cytosol)
   Genes: (SAG0042_RS115715 or SAG0042_RS111240) and SAG0042_RS115740

36. 6-methyl-3-oxo-octanoyl-ACPNADP+ oxidoreductase (3OAR6M8), EC 1.1.1.100
   6-methyl-3-oxo-octanoyl-ACP + H+ + NADPH <=> 6-methyl-3-hydroxy-octanoyl-ACP + NADP+  (cytosol)
   Genes: SAG0042_RS115720 or SAG0042_RS111205

37. 6-methyl-3-hydroxy-octanoyl-ACP hydro-lyase (3HAD6M8), EC 4.2.1.59
   6-methyl-3-hydroxy-octanoyl-ACP => 6-methyl-trans-oct-2-enoyl-ACP + H2O  (cytosol)

38. 6-methyl-trans-oct-2-enoyl-ACPNAD+ oxidoreductase (A-specific) (EAR6M8x), EC 1.3.1.9
   6-methyl-trans-oct-2-enoyl-ACP + H+ + NADH => 6-methyl-octanoyl-ACP + NAD+  (cytosol)

39. 6-methyl-octanoyl-ACPmalonyl-[acyl-carrier-protein] C-acyltransferase (decarboxylating) (3OAS6M8), EC 2.3.1.41
   6-methyl-octanoyl-ACP + H+ + Malonyl-[acyl-carrier protein] => 8-methyl-3-oxo-decanoyl-ACP + acyl carrier protein + CO2  (cytosol)
   Genes: (SAG0042_RS115715 or SAG0042_RS111240) and SAG0042_RS115740

40. 8-methyl-3-oxo-decanoyl-ACPNADP+ oxidoreductase (3OAR8M10), EC 1.1.1.100
   8-methyl-3-oxo-decanoyl-ACP + H+ + NADPH <=> 8-methyl-3-hydroxy-decanoyl-ACP + NADP+  (cytosol)
   Genes: SAG0042_RS115720 or SAG0042_RS111205

41. 8-methyl-3-hydroxy-decanoyl-ACP hydro-lyase (3HAD8M10), EC 4.2.1.59
   8-methyl-3-hydroxy-decanoyl-ACP => 8-methyl-trans-dec-2-enoyl-ACP + H2O  (cytosol)

42. 8-methyl-trans-dec-2-enoyl-ACPNAD+ oxidoreductase (A-specific) (EAR8M10x), EC 1.3.1.9
   8-methyl-trans-dec-2-enoyl-ACP + H+ + NADH => 8-methyl-decanoyl-ACP + NAD+  (cytosol)

43. 8-methyl-decanoyl-ACPmalonyl-[acyl-carrier-protein] C-acyltransferase (decarboxylating) (3OAS8M10), EC 2.3.1.41
   8-methyl-decanoyl-ACP + H+ + Malonyl-[acyl-carrier protein] => 10-methyl-3-oxo-dodecanoyl-ACP + acyl carrier protein + CO2  (cytosol)
   Genes: (SAG0042_RS115715 or SAG0042_RS111240) and SAG0042_RS115740

44. 10-methyl-3-oxo-dodecanoyl-ACPNADP+ oxidoreductase (3OAR10M12), EC 1.1.1.100
   10-methyl-3-oxo-dodecanoyl-ACP + H+ + NADPH <=> 10-methyl-3-hydroxy-dodecanoyl-ACP + NADP+  (cytosol)
   Genes: SAG0042_RS115720 or SAG0042_RS111205

45. 10-methyl-3-hydroxy-dodecanoyl-ACP hydro-lyase (3HAD10M12), EC 4.2.1.59
   10-methyl-3-hydroxy-dodecanoyl-ACP => 10-methyl-trans-dodec-2-enoyl-ACP + H2O  (cytosol)

46. 10mtddec2eACP[c][e]:nad[c]P+ oxidoreductase (A-specific) (EAR10M12), EC 1.3.1.10
   10-methyl-trans-dodec-2-enoyl-ACP + H+ + NADPH => 10-methyl-dodecanoyl-ACP + NADP+  (cytosol)

47. 10-methyl-dodecanoyl-ACPmalonyl-[acyl-carrier-protein] C-acyltransferase (decarboxylating) (3OAS10M12), EC 2.3.1.41
   10-methyl-dodecanoyl-ACP + H+ + Malonyl-[acyl-carrier protein] => 12-methyl-3-oxo-tetra-decanoyl-ACP + acyl carrier protein + CO2  (cytosol)
   Genes: (SAG0042_RS111240 or SAG0042_RS115715) and SAG0042_RS115740

48. 12-methyl-3-oxo-tetra-decanoyl-ACPNADP+ oxidoreductase (3OAR12M14), EC 1.1.1.100
   12-methyl-3-oxo-tetra-decanoyl-ACP + H+ + NADPH <=> 12-methyl-3-hydroxy-tetra-decanoyl-ACP + NADP+  (cytosol)
   Genes: SAG0042_RS115720 or SAG0042_RS111205

49. 12-methyl-3-hydroxy-tetra-decanoyl-ACP hydro-lyase (3HAD12M14), EC 4.2.1.59
   12-methyl-3-hydroxy-tetra-decanoyl-ACP => 12-methyl-trans-tetra-dec-2-enoyl-ACP + H2O  (cytosol)

50. 12-methyl-trans-tetra-dec-2-enoyl-ACPNAD+ oxidoreductase (A-specific) (EAR12M14x), EC 1.3.1.9
   12-methyl-trans-tetra-dec-2-enoyl-ACP + H+ + NADH => 12-methyl-tetra-decanoyl-ACP + NAD+  (cytosol)

51. 12-methyl-tetra-decanoyl-ACPmalonyl-[acyl-carrier-protein] C-acyltransferase (decarboxylating) (3OAS12M14), EC 2.3.1.41
   12-methyl-tetra-decanoyl-ACP + H+ + Malonyl-[acyl-carrier protein] => 14-methyl-3-oxo-hexa-decanoyl-ACP + acyl carrier protein + CO2  (cytosol)
   Genes: (SAG0042_RS111240 or SAG0042_RS115715) and SAG0042_RS115740

52. 14-methyl-3-oxo-hexa-decanoyl-ACPNADP+ oxidoreductase (3OAR14M16), EC 1.1.1.100
   14-methyl-3-oxo-hexa-decanoyl-ACP + H+ + NADPH <=> 14-methyl-3-hydroxy-hexa-decanoyl-ACP + NADP+  (cytosol)
   Genes: SAG0042_RS115720 or SAG0042_RS111205

53. 14-methyl-3-hydroxy-hexa-decanoyl-ACP hydro-lyase (3HAD14M16), EC 4.2.1.59
   14-methyl-3-hydroxy-hexa-decanoyl-ACP => 14-methyl-trans-hexa-dec-2-enoyl-ACP + H2O  (cytosol)

54. 14mtpalm2eACP[c][e]:nad[c]P+ oxidoreductase (A-specific) (EAR14M16), EC 1.3.1.10
   14-methyl-trans-hexa-dec-2-enoyl-ACP + H+ + NADPH => 14-methyl-hexa-decanoyl-ACP + NADP+  (cytosol)

55. 4-methyl-pentanoyl-ACPmalonyl-[acyl-carrier-protein] C-acyltransferase (decarboxylating) (3OAS4M5), EC 2.3.1.41
   4-methyl-pentanoyl-ACP + H+ + Malonyl-[acyl-carrier protein] => 6-methyl-3-oxo-heptanoyl-ACP + acyl carrier protein + CO2  (cytosol)
   Genes: (SAG0042_RS111240 or SAG0042_RS115715) and SAG0042_RS115740

56. 6-methyl-3-oxo-heptanoyl-ACPNADP+ oxidoreductase (3OAR6M7), EC 1.1.1.100
   6-methyl-3-oxo-heptanoyl-ACP + H+ + NADPH <=> 6-methyl-3-hydroxy-heptanoyl-ACP + NADP+  (cytosol)
   Genes: SAG0042_RS115720 or SAG0042_RS111205

57. 6-methyl-heptanoyl-ACPmalonyl-[acyl-carrier-protein] C-acyltransferase (decarboxylating) (3OAS6M7), EC 2.3.1.41
   6-methyl-heptanoyl-ACP + H+ + Malonyl-[acyl-carrier protein] => 8-methyl-3-oxo-nonanoyl-ACP + acyl carrier protein + CO2  (cytosol)
   Genes: (SAG0042_RS111240 or SAG0042_RS115715) and SAG0042_RS115740

58. 8-methyl-3-oxo-nonanoyl-ACPNADP+ oxidoreductase (3OAR8M9), EC 1.1.1.100
   8-methyl-3-oxo-nonanoyl-ACP + H+ + NADPH <=> 8-methyl-3-hydroxy-nonanoyl-ACP + NADP+  (cytosol)
   Genes: SAG0042_RS115720 or SAG0042_RS111205

59. 8-methyl-nonanoyl-ACPmalonyl-[acyl-carrier-protein] C-acyltransferase (decarboxylating) (3OAS8M9), EC 2.3.1.41
   8-methyl-nonanoyl-ACP + H+ + Malonyl-[acyl-carrier protein] => 10-methyl-3-oxo-undecanoyl-ACP + acyl carrier protein + CO2  (cytosol)
   Genes: SAG0042_RS115740 and (SAG0042_RS115715 or SAG0042_RS111240)

60. 10-methyl-3-oxo-undecanoyl-ACPNADP+ oxidoreductase (3OAR10M11), EC 1.1.1.100
   10-methyl-3-oxo-undecanoyl-ACP + H+ + NADPH <=> 10-methyl-3-hydroxy-undecanoyl-ACP + NADP+  (cytosol)
   Genes: SAG0042_RS115720 or SAG0042_RS111205

61. 3-hydroxyacyl-CoA dehydratase (3-hydroxyisobutyryl-CoA) (ECOAH12), EC 4.2.1.17
   2-Methylprop-2-enoyl-CoA + H2O => (S)-3-Hydroxyisobutyryl-CoA  (cytosol)
   Genes: WP_000667365.1

62. 2-Methylprop-2-enoyl-CoA (2-Methylbut-2-enoyl-CoA) (ECOAH9), EC 4.2.1.17
   2-methylcrotonoyl-CoA(4-) + H2O <=> (2S,3S)-3-hydroxy-2-methylbutanoyl-CoA(4-)  (cytosol)
   Genes: WP_000667365.1

63. 3-hydroxyacyl-CoA dehydrogenase (2-Methylacetoacetyl-CoA) (HACD9), EC 1.1.1.35
   (2S,3S)-3-hydroxy-2-methylbutanoyl-CoA(4-) + NAD+ <=> 2-methylacetoacetyl-CoA(4-) + H+ + NADH  (cytosol)
   Genes: (SAG0042_RS113615 and unknown gene) or SAG0042_RS113615

64. Fatty-Acid- Coenzyme A Ligase (Tetradecanoate) (FACOAL140i), EC 6.2.1.3
   ATP + CoA + tetradecanoate (n-C14:0) => AMP + Diphosphate + Tetradecanoyl-CoA (n-C14:0CoA)  (cytosol)
   Genes: SAG0042_RS117490 or WP_000894043.1

65. C160 Fatty Acid Activation (FACOAL160i), EC 6.2.1.3
   ATP + CoA + Hexadecanoate (n-C16:0) => AMP + Palmitoyl-CoA (n-C16:0CoA) + Diphosphate  (cytosol)
   Genes: WP_000894043.1 or SAG0042_RS117490

66. Fatty-Acid- Coenzyme A Ligase (Hexadecenoate) (FACOAL161)
   ATP + CoA + Hexadecenoate (n-C16:1) <=> AMP + Hexadecenoyl-CoA (n-C16:1CoA) + Diphosphate  (cytosol)
   Genes: SAG0042_RS117490 or WP_000894043.1

67. C180 Fatty Acid Activation (FACOAL180i), EC 6.2.1.3
   ATP + CoA + octadecanoate (n-C18:0) => AMP + Diphosphate + Stearoyl-CoA (n-C18:0CoA)  (cytosol)
   Genes: WP_000894043.1 or SAG0042_RS117490

68. C181 Fatty Acid Activation (FACOAL181i), EC 6.2.1.3
   ATP + CoA + octadecenoate (n-C18:1) => AMP + Octadecenoyl-CoA (n-C18:1CoA) + Diphosphate  (cytosol)
   Genes: WP_000894043.1 or SAG0042_RS117490

69. fatty-acid--CoA ligase (ANTEISO15) (FACOALAI15), EC 6.2.1.3
   ATP + CoA + Fatty acid (Anteiso-C15:0) <=> fa4coa,Anteiso-C15:0 CoA Anteisopentadecanoyl-CoA + AMP + Diphosphate  (cytosol)
   Genes: WP_000894043.1 or SAG0042_RS117490

70. fatty-acid--CoA ligase (ANTEISO17) (FACOALAI17), EC 6.2.1.3
   ATP + CoA + Fatty acid (Anteiso-C17:0) <=> fa12coa,Anteiso-C17:0 CoA Anteisoheptadecanoyl-CoA + AMP + Diphosphate  (cytosol)
   Genes: SAG0042_RS117490 or WP_000894043.1

71. fatty-acid--CoA ligase (ISO14) (FACOALI14), EC 6.2.1.3
   ATP + CoA + Fatty acid (Iso-C14:0) <=> AMP + fa1coa,Iso-C14:0 CoA Isotetradecanoyl-CoA + Diphosphate  (cytosol)
   Genes: SAG0042_RS117490 or WP_000894043.1

72. fatty-acid--CoA ligase (ISO15) (FACOALI15), EC 6.2.1.3
   ATP + CoA + Fatty acid (Iso-C15:0) <=> AMP + fa3coa,Iso-C15:0 CoA Isopentadecanoyl-CoA + Diphosphate  (cytosol)
   Genes: SAG0042_RS117490 or WP_000894043.1

73. fatty-acid--CoA ligase (ISO16) (FACOALI16), EC 6.2.1.3
   ATP + CoA + Fatty acid (iso-C16:0) <=> AMP + fa6coa,Iso-C16:0 CoA Isohexadecanoyl-CoA + Diphosphate  (cytosol)
   Genes: WP_000894043.1 or SAG0042_RS117490

74. fatty-acid--CoA ligase (ISO17) (FACOALI17), EC 6.2.1.3
   ATP + CoA + Fatty acid (Iso-C17:0) <=> AMP + fa11coa, Iso-C17:0 CoA Isoheptadecanoyl-CoA + Diphosphate  (cytosol)
   Genes: SAG0042_RS117490 or WP_000894043.1

75. 3-hydroxyacyl-CoA dehydrogenase (acetoacetyl-CoA) (HACD1), EC 1.1.1.35
   Acetoacetyl-CoA + H+ + NADH <=> (S)-3-hydroxybutanoyl-CoA(4-) + NAD+  (cytosol)
   Genes: (SAG0042_RS113615 and unknown gene) or SAG0042_RS113615

76. 3-hydroxyacyl-CoA dehydratase (3-hydroxybutanoyl-CoA) (ECOAH1), EC 4.2.1.17
   (S)-3-hydroxybutanoyl-CoA(4-) <=> crotonoyl-CoA(4-) + H2O  (cytosol)
   Genes: WP_000667365.1

77. 3-hydroxyacyl-CoA dehydrogenase (3-oxohexanoyl-CoA) (HACD2), EC 1.1.1.35
   3-Oxohexanoyl-CoA + H+ + NADH <=> (S)-3-Hydroxyhexanoyl-CoA + NAD+  (cytosol)
   Genes: (SAG0042_RS113615 and unknown gene) or SAG0042_RS113615

78. 3-hydroxyacyl-CoA dehydrogenase (3-oxooctanoyl-CoA) (HACD3), EC 1.1.1.35
   3-Oxooctanoyl-CoA + H+ + NADH <=> (S)-3-Hydroxyoctanoyl-CoA + NAD+  (cytosol)
   Genes: (unknown gene and SAG0042_RS113615) or SAG0042_RS113615

79. 3-hydroxyacyl-CoA dehydratase (3-hydroxyoctanoyl-CoA) (ECOAH3), EC 4.2.1.17
   (S)-3-Hydroxyoctanoyl-CoA <=> H2O + trans-Oct-2-enoyl-CoA  (cytosol)
   Genes: WP_000667365.1

80. 3-hydroxyacyl-CoA dehydrogenase (3-oxodecanoyl-CoA) (HACD4), EC 1.1.1.35
   3-Oxodecanoyl-CoA + H+ + NADH <=> (S)-3-Hydroxydecanoyl-CoA + NAD+  (cytosol)
   Genes: (unknown gene and SAG0042_RS113615) or SAG0042_RS113615

81. 3-hydroxyacyl-CoA dehydratase (3-hydroxydecanoyl-CoA) (ECOAH4), EC 4.2.1.17
   (S)-3-Hydroxydecanoyl-CoA <=> trans-Dec-2-enoyl-CoA + H2O  (cytosol)
   Genes: WP_000667365.1

82. 3-hydroxyacyl-CoA dehydrogenase (3-oxododecanoyl-CoA) (HACD5), EC 1.1.1.35
   3-Oxododecanoyl-CoA + H+ + NADH <=> (S)-3-Hydroxydodecanoyl-CoA + NAD+  (cytosol)
   Genes: (unknown gene and SAG0042_RS113615) or SAG0042_RS113615

83. 3-hydroxyacyl-CoA dehydratase (3-hydroxydodecanoyl-CoA) (ECOAH5), EC 4.2.1.17
   (S)-3-Hydroxydodecanoyl-CoA <=> trans-Dodec-2-enoyl-CoA + H2O  (cytosol)
   Genes: WP_000667365.1

84. 3-hydroxyacyl-CoA dehydrogenase (3-oxotetradecanoyl-CoA) (HACD6), EC 1.1.1.35
   3-Oxotetradecanoyl-CoA + H+ + NADH <=> (S)-3-Hydroxytetradecanoyl-CoA + NAD+  (cytosol)
   Genes: (unknown gene and SAG0042_RS113615) or SAG0042_RS113615

85. 3-hydroxyacyl-CoA dehydratase (3-hydroxytetradecanoyl-CoA) (ECOAH6), EC 4.2.1.17
   (S)-3-Hydroxytetradecanoyl-CoA <=> H2O + trans-Tetradec-2-enoyl-CoA  (cytosol)
   Genes: WP_000667365.1

86. 3-hydroxyacyl-CoA dehydrogenase (3-oxohexadecanoyl-CoA) (HACD7), EC 1.1.1.35
   3-oxopalmitoyl-CoA(4-) + H+ + NADH <=> (S)-3-Hydroxyhexadecanoyl-CoA + NAD+  (cytosol)
   Genes: (SAG0042_RS113615 and unknown gene) or SAG0042_RS113615

87. 3-hydroxyacyl-CoA dehydratase (3-hydroxyhexadecanoyl-CoA) (ECOAH7), EC 4.2.1.17
   (S)-3-Hydroxyhexadecanoyl-CoA <=> H2O + trans-Hexadec-2-enoyl-CoA  (cytosol)
   Genes: WP_000667365.1

88. 3-hydroxyadipyl-CoA dehydrogenase (NADH) (HADPCOADH3), EC 1.1.1.35
   (3S)-3-Hydroxyadipyl-CoA + NAD+ => H+ + NADH + 3-Oxoadipyl-CoA  (cytosol)
   Genes: (unknown gene and SAG0042_RS113615) or SAG0042_RS113615

89. beta-ketoacyl-ACP synthase (KAS14), EC 2.3.1.41
   Acetyl-ACP + H+ + Malonyl-[acyl-carrier protein] => acyl carrier protein + Acetoacetyl-ACP + CO2  (cytosol)
   Genes: SAG0042_RS115740 and (SAG0042_RS115715 or SAG0042_RS111240)

90. 3-oxoacyl-[acyl-carrier-protein] reductase (n-C4:0) (3OAR40), EC 1.1.1.100
   Acetoacetyl-ACP + H+ + NADPH <=> (3R)-3-Hydroxyacyl-[acyl-carrier protein] + NADP+  (cytosol)
   Genes: SAG0042_RS115720 or SAG0042_RS111205

91. 3-hydroxyacyl-[acyl-carrier-protein] dehydratase (n-C4:0) (3HAD40), EC 4.2.1.59
   (3R)-3-Hydroxyacyl-[acyl-carrier protein] => But-2-enoyl-[acyl-carrier protein] + H2O  (cytosol)

92. enoyl-[acyl-carrier-protein] reductase (NADH) (n-C4:0) (EAR40x), EC 1.3.1.9
   But-2-enoyl-[acyl-carrier protein] + H+ + NADH => Butyryl-ACP (n-C4:0ACP) + NAD+  (cytosol)

93. 3-oxoacyl-[acyl-carrier-protein] synthase (n-C6:0) (3OAS60), EC 2.3.1.41
   Butyryl-ACP (n-C4:0ACP) + H+ + Malonyl-[acyl-carrier protein] => 3-Oxohexanoyl-[acyl-carrier protein] + acyl carrier protein + CO2  (cytosol)
   Genes: (SAG0042_RS111240 or SAG0042_RS115715) and SAG0042_RS115740

94. 3-oxoacyl-[acyl-carrier-protein] reductase (n-C6:0) (3OAR60), EC 1.1.1.100
   3-Oxohexanoyl-[acyl-carrier protein] + H+ + NADPH <=> (R)-3-Hydroxyhexanoyl-[acyl-carrier protein] + NADP+  (cytosol)
   Genes: SAG0042_RS111205 or SAG0042_RS115720

95. 3-hydroxyacyl-[acyl-carrier-protein] dehydratase (n-C6:0) (3HAD60), EC 4.2.1.59
   (R)-3-Hydroxyhexanoyl-[acyl-carrier protein] => H2O + trans-Hex-2-enoyl-[acyl-carrier protein]  (cytosol)

96. enoyl-[acyl-carrier-protein] reductase (NADH) (n-C6:0) (EAR60x), EC 1.3.1.9
   H+ + NADH + trans-Hex-2-enoyl-[acyl-carrier protein] => Hexanoyl-ACP (n-C6:0ACP) + NAD+  (cytosol)

97. 3-oxoacyl-[acyl-carrier-protein] synthase (n-C8:0) (3OAS80), EC 2.3.1.41
   H+ + Hexanoyl-ACP (n-C6:0ACP) + Malonyl-[acyl-carrier protein] => 3-Oxooctanoyl-[acyl-carrier protein] + acyl carrier protein + CO2  (cytosol)
   Genes: (SAG0042_RS111240 or SAG0042_RS115715) and SAG0042_RS115740

98. 3-oxoacyl-[acyl-carrier-protein] reductase (n-C8:0) (3OAR80), EC 1.1.1.100
   3-Oxooctanoyl-[acyl-carrier protein] + H+ + NADPH <=> (R)-3-Hydroxyoctanoyl-[acyl-carrier protein] + NADP+  (cytosol)
   Genes: SAG0042_RS115720 or SAG0042_RS111205

99. 3-hydroxyacyl-[acyl-carrier-protein] dehydratase (n-C8:0) (3HAD80), EC 4.2.1.59
   (R)-3-Hydroxyoctanoyl-[acyl-carrier protein] => H2O + trans-Oct-2-enoyl-[acyl-carrier protein]  (cytosol)

100. enoyl-[acyl-carrier-protein] reductase (NADH) (n-C8:0) (EAR80x), EC 1.3.1.9
   H+ + NADH + trans-Oct-2-enoyl-[acyl-carrier protein] => NAD+ + Octanoyl-ACP (n-C8:0ACP)  (cytosol)

101. 3-oxoacyl-[acyl-carrier-protein] synthase (n-C10:0) (3OAS100), EC 2.3.1.41
   H+ + Malonyl-[acyl-carrier protein] + Octanoyl-ACP (n-C8:0ACP) => 3-Oxodecanoyl-[acyl-carrier protein] + acyl carrier protein + CO2  (cytosol)
   Genes: SAG0042_RS115740 and (SAG0042_RS115715 or SAG0042_RS111240)

102. 3-oxoacyl-[acyl-carrier-protein] reductase (n-C10:0) (3OAR100), EC 1.1.1.100
   3-Oxodecanoyl-[acyl-carrier protein] + H+ + NADPH <=> (R)-3-Hydroxydecanoyl-[acyl-carrier protein] + NADP+  (cytosol)
   Genes: SAG0042_RS115720 or SAG0042_RS111205

103. 3-hydroxyacyl-[acyl-carrier-protein] dehydratase (n-C10:0) (3HAD100), EC 4.2.1.59
   (R)-3-Hydroxydecanoyl-[acyl-carrier protein] => H2O + trans-Dec-2-enoyl-[acyl-carrier protein]  (cytosol)

104. enoyl-[acyl-carrier-protein] reductase (NADH) (n-C10:0) (EAR100x), EC 1.3.1.9
   H+ + NADH + trans-Dec-2-enoyl-[acyl-carrier protein] => Decanoyl-ACP (n-C10:0ACP) + NAD+  (cytosol)

105. 3-oxoacyl-[acyl-carrier-protein] synthase (n-C12:0) (3OAS120), EC 2.3.1.41
   Decanoyl-ACP (n-C10:0ACP) + H+ + Malonyl-[acyl-carrier protein] => 3-Oxododecanoyl-[acyl-carrier protein] + acyl carrier protein + CO2  (cytosol)
   Genes: (SAG0042_RS115715 or SAG0042_RS111240) and SAG0042_RS115740

106. 3-oxoacyl-[acyl-carrier-protein] reductase (n-C12:0) (3OAR120), EC 1.1.1.100
   3-Oxododecanoyl-[acyl-carrier protein] + H+ + NADPH <=> (R)-3-Hydroxydodecanoyl-[acyl-carrier protein] + NADP+  (cytosol)
   Genes: SAG0042_RS111205 or SAG0042_RS115720

107. 3-hydroxyacyl-[acyl-carrier-protein] dehydratase (n-C12:0) (3HAD120), EC 4.2.1.59
   (R)-3-Hydroxydodecanoyl-[acyl-carrier protein] => H2O + trans-Dodec-2-enoyl-[acyl-carrier protein]  (cytosol)

108. enoyl-[acyl-carrier-protein] reductase (NADH) (n-C12:0) (EAR120x), EC 1.3.1.9
   H+ + NADH + trans-Dodec-2-enoyl-[acyl-carrier protein] => Dodecanoyl-ACP (n-C12:0ACP) + NAD+  (cytosol)

109. 3-oxoacyl-[acyl-carrier-protein] synthase (n-C14:0) (3OAS140), EC 2.3.1.41
   Dodecanoyl-ACP (n-C12:0ACP) + H+ + Malonyl-[acyl-carrier protein] => 3-Oxotetradecanoyl-[acyl-carrier protein] + acyl carrier protein + CO2  (cytosol)
   Genes: SAG0042_RS115740 and (SAG0042_RS111240 or SAG0042_RS115715)

110. 3-oxoacyl-[acyl-carrier-protein] reductase (n-C14:0) (3OAR140), EC 1.1.1.100
   3-Oxotetradecanoyl-[acyl-carrier protein] + H+ + NADPH <=> (R)-3-Hydroxytetradecanoyl-[acyl-carrier protein] + NADP+  (cytosol)
   Genes: SAG0042_RS115720 or SAG0042_RS111205

111. 3-hydroxyacyl-[acyl-carrier-protein] dehydratase (n-C14:0) (3HAD140), EC 4.2.1.59
   (R)-3-Hydroxytetradecanoyl-[acyl-carrier protein] => H2O + trans-Tetradec-2-enoyl-[acyl-carrier protein]  (cytosol)

112. enoyl-[acyl-carrier-protein] reductase (NADH) (n-C14:0) (EAR140x), EC 1.3.1.9
   H+ + NADH + trans-Tetradec-2-enoyl-[acyl-carrier protein] => Myristoyl-ACP (n-C14:0ACP) + NAD+  (cytosol)

113. 3-oxoacyl-[acyl-carrier-protein] synthase (n-C16:0) (3OAS160), EC 2.3.1.41
   H+ + Malonyl-[acyl-carrier protein] + Myristoyl-ACP (n-C14:0ACP) => 3-Oxohexadecanoyl-[acyl-carrier protein] + acyl carrier protein + CO2  (cytosol)
   Genes: (SAG0042_RS111240 or SAG0042_RS115715) and SAG0042_RS115740

114. 3-oxoacyl-[acyl-carrier-protein] reductase (n-C16:0) (3OAR160), EC 1.1.1.100
   3-Oxohexadecanoyl-[acyl-carrier protein] + H+ + NADPH <=> R-3-hydroxypalmitoyl-[acyl-carrier protein] + NADP+  (cytosol)
   Genes: SAG0042_RS111205 or SAG0042_RS115720

115. 3-hydroxyacyl-[acyl-carrier-protein] dehydratase (n-C16:0) (3HAD160), EC 4.2.1.59
   R-3-hydroxypalmitoyl-[acyl-carrier protein] => H2O + trans-Hexadec-2-enoyl-[acyl-carrier protein]  (cytosol)

116. enoyl-[acyl-carrier-protein] reductase (NADH) (n-C16:0) (EAR160x), EC 1.3.1.9
   H+ + NADH + trans-Hexadec-2-enoyl-[acyl-carrier protein] => NAD+ + Palmitoyl-ACP (n-C16:0ACP)  (cytosol)

117. 3-oxoacyl-[acyl-carrier-protein] synthase (n-C18:0) (3OAS180), EC 2.3.1.41
   H+ + Malonyl-[acyl-carrier protein] + Palmitoyl-ACP (n-C16:0ACP) => 3-Oxooctadecanoyl-[acyl-carrier protein] + acyl carrier protein + CO2  (cytosol)
   Genes: (SAG0042_RS115715 or SAG0042_RS111240) and SAG0042_RS115740

118. 3-oxoacyl-[acyl-carrier-protein] reductase (n-C18:0) (3OAR180), EC 1.1.1.100
   3-Oxooctadecanoyl-[acyl-carrier protein] + H+ + NADPH <=> (R)-3-Hydroxyoctadecanoyl-[acyl-carrier protein] + NADP+  (cytosol)
   Genes: SAG0042_RS115720 or SAG0042_RS111205

119. 3-hydroxyacyl-[acyl-carrier-protein] dehydratase (n-C18:0) (3HAD180), EC 4.2.1.59
   (R)-3-Hydroxyoctadecanoyl-[acyl-carrier protein] => H2O + trans-octadec-2-enoyl-[acyl-carrier protein]  (cytosol)

120. enoyl-[acyl-carrier-protein] reductase (NADH) (n-C18:0) (EAR180x), EC 1.3.1.9
   H+ + NADH + trans-octadec-2-enoyl-[acyl-carrier protein] => NAD+ + Octadecanoyl-ACP (n-C18:0ACP)  (cytosol)